AGORA2 Acinetobacter radioresistens SK82: Biotin metabolism
Organism: Acinetobacter radioresistens SK82
15 reactions and 8 genes.

- L-alanine + H+ + Pimeloyl-CoA ⇌ 8-Amino-7-oxononanoate + CO2 + CoA in the cytosol. 8-amino-7-oxononanoate synthase (EC 2.3.1.47), no gene assigned.
- 8-Amino-7-oxononanoate + S-Adenosyl-L-methionine ⇌ S-Adenosyl-4-methylthio-2-oxobutanoate + 7,8-Diaminononanoate in the cytosol. adenosylmethionine-8-amino-7-oxononanoate transaminase (EC 2.6.1.62), encoded by 596318.3.556.peg.
- ATP + CO2 + 7,8-Diaminononanoate → ADP + Dethiobiotin + 3 H+ + phosphate in the cytosol. dethiobiotin synthase (EC 6.3.3.3), encoded by 596318.3.553.peg.
- S-Adenosyl-L-methionine + Dethiobiotin + Sulfur → Biotin + 5-Deoxyadenosine + H+ + L-methionine in the cytosol. Biotin synthase (EC 2.8.1.6), encoded by 596318.3.1166.peg.
- Holocarboxylase (biotin covalent bound to Lys residue of apoC) + ATP + Bicarbonate → ADP + Carboxybiotin-carboxyl-carrier protein + H+ + phosphate in the cytosol. biotin-carboxyl-carrier-protein:carbon-dioxide ligase (ADP-forming), encoded by (ACIRA0001_RS04770 and unknown gene and ACIRA0001_RS02935 and ACIRA0001_RS04765) or WP_005017584.1.
- S-Adenosyl-L-methionine + Malonyl-CoA → S-Adenosyl-L-homocysteine + Malonyl-CoA methyl ester in the cytosol. Malonyl-CoA methyltransferase BioC (EC 2.1.1.197), no gene assigned.
- H+ + Malonyl-[acyl-carrier protein] + Malonyl-CoA methyl ester → 3-ketoglutaryl-ACP methyl ester + CO2 + CoA in the cytosol. Malonyl-CoA condensation catalyzed by FabH, no gene assigned.
- 3-ketoglutaryl-ACP methyl ester + H+ + NADPH → 3-hydroxyglutaryl-ACP methyl ester + NADP+ in the cytosol. 3-ketoacyl-ACP-reductase (FabG), no gene assigned.
- 3-hydroxyglutaryl-ACP methyl ester → Enoylglutaryl-ACP methyl ester + H2O in the cytosol. 3-hydroxyacyl-ACP-dehydratase (FabZ), no gene assigned.
- Enoylglutaryl-ACP methyl ester + H+ + NADPH → Glutaryl-ACP methyl ester + NADP+ in the cytosol. Enoyl-ACP-reductase (FabI), no gene assigned.
- Glutaryl-ACP methyl ester + H+ + Malonyl-[acyl-carrier protein] → 3-ketopimeloyl-ACP methyl ester + acyl carrier protein + CO2 in the cytosol. Glutaryl-ACP condensation catalyzed by FabB or FabF, no gene assigned.
- 3-ketopimeloyl-ACP methyl ester + H+ + NADPH → 3-hydroxypimeloyl-ACP methyl ester + NADP+ in the cytosol. 3-ketoacyl-ACP-reductase (FabG), no gene assigned.
- 3-hydroxypimeloyl-ACP methyl ester → Enoylpimeloyl-ACP methyl ester + H2O in the cytosol. 3-hydroxyacyl-ACP-dehydratase (FabZ), no gene assigned.
- Enoylpimeloyl-ACP methyl ester + H+ + NADPH → NADP+ + Pimeloyl-ACP methyl ester in the cytosol. Enoyl-ACP-reductase (FabI), no gene assigned.
- H2O + Pimeloyl-ACP methyl ester → H+ + methanol + Pimeloyl-ACP in the cytosol. Cleavage of ester from pimeloyl-ACP methyl ester (BioH) (EC 3.1.1.85), encoded by 596318.3.557_4.peg.